Retinol metabolism in Arabidopsis thaliana
Subsystem of Arabidopsis (sysbiolux/ISB705MetabolicNetworkModeling), a genome-scale metabolic model of Arabidopsis thaliana. It holds 3 reactions and 8 genes.
The model file names no subsystems; reactions are grouped by the subsystem or pathway that their identifiers have in BiGG, VMH, KEGG or MetaCyc, so a group may be only a fragment of its pathway.

- NAD+_x + Retinol ⇌ H+_x + NADH_x + Retinal. alcohol dehydrogenase, putative, encoded by AT1G22430 or AT1G22440 or AT1G32780 or AT1G64710 or ADH1 [AT1G77120] or IBR1 [AT4G05530] or AT5G42250 or HOT5 [AT5G43940].
- NADP+ + Retinol ⇌ H+_x + NADPH + Retinal. short-chain dehydrogenase/reductase (SDR) family protein, encoded by IBR1 [AT4G05530].
- 9-cis-Retinol + NADP+ ⇌ 9-cis-Retinal + H+_x + NADPH. short-chain dehydrogenase/reductase (SDR) family protein, encoded by IBR1 [AT4G05530].

Genes: AT1G22430, AT1G22440, AT1G32780, AT1G64710, ADH1, IBR1, AT5G42250, HOT5